PWY-8189 in Phenylobacterium zucineum
Subsystem of Phenylobacterium-zucineum (paromita98/RECONSTRUCTION-OF-GENOME-SCALE-METABOLIC-MODEL), a genome-scale metabolic model of Phenylobacterium zucineum. It holds 4 reactions and 2 genes.

1. L-Alanine:2-oxoglutarate aminotransferase, EC 2.6.1.2
   2-Oxoglutarate + L-Alanine ⇌ Pyruvate + L-Glutamate  (cytosol)

2. pyruvate ferredoxin oxidoreductase, EC 1.2.7.1
   CO2 + H+ + Acetyl-CoA + 2 Reducedferredoxin ⇌ Pyruvate + CoA + 2 Oxidizedferredoxin  (cytosol)
   Genes: NC_011143_1_150531_147004

3. PDH2, EC 1.2.7.1, 1.2.7.2
   Pyruvate + 2 H+ + CoA + FMN → CO2 + Acetyl-CoA + FMNH2  (cytosol)
   Genes: NC_011143_1_150531_147004

4. 2-oxobutanoate:ferredoxin 2-oxidoreductase (CoA-propionylating), EC 1.2.7.1, 1.2.7.2
   CoA + 2-Oxobutyrate + 2 Oxidizedferredoxin → CO2 + H+ + Propionyl-CoA + 2 Reducedferredoxin  (cytosol)
   Genes: NC_011143_1_152182_150575

Genes: NC_011143_1_150531_147004, NC_011143_1_152182_150575